# Chloroalkane and chloroalkene degradation - Nocardia farcinica NCTC11134
KEGG pathway nfr00625
Organism: Nocardia farcinica NCTC11134 (Prokaryotes > Bacteria > Actinomycetota > Nocardia)
Genes are placed on KEGG's reference pathway by orthology. The organism may not use every step.
Only part of this genome's gene assignments is listed here.
Class: Metabolism > Xenobiotics biodegradation and metabolism

Reactions
  Formaldehyde => Formate. 2 Formaldehyde + H2O <=> Formate + Methanol (R00614, EC 1.2.98.1). Catalysed by formaldehyde dismutase / methanol dehydrogenase: thcE (ERS450000_01873).
  Chloroacetaldehyde => Chloroacetic acid. Chloroacetaldehyde + NAD+ + H2O <=> Chloroacetic acid + NADH + H+ (R05286, EC 1.2.1.3). Catalysed by aldehyde dehydrogenase (NAD+): ERS450000_04384, ERS450000_05265.
  trans-3-Chloro-2-propene-1-ol => trans-3-Chloroallyl aldehyde. trans-3-Chloro-2-propene-1-ol + NAD+ <=> trans-3-Chloroallyl aldehyde + NADH + H+ (R05233, EC 1.1.1.1). Catalysed by S-(hydroxymethyl)glutathione dehydrogenase / alcohol dehydrogenase: ERS450000_00649, frmA (ERS450000_02557); alcohol dehydrogenase, propanol-preferring: adhT_1 (ERS450000_00541), adh_2 (ERS450000_01215), adh_3 (ERS450000_01832), adhT_3 (ERS450000_05423).
  trans-3-Chloroallyl aldehyde => trans-3-Chloroacrylic acid. trans-3-Chloroallyl aldehyde + H2O <=> trans-3-Chloroacrylic acid + 2 H+ (R05237, EC 1.2.1.3). Catalysed by aldehyde dehydrogenase (NAD+): ERS450000_04384, ERS450000_05265.
  cis-3-Chloro-2-propene-1-ol => cis-3-Chloroallyl aldehyde. cis-3-Chloro-2-propene-1-ol + NAD+ <=> cis-3-Chloroallyl aldehyde + NADH + H+ (R05234, EC 1.1.1.1). Catalysed by S-(hydroxymethyl)glutathione dehydrogenase / alcohol dehydrogenase: ERS450000_00649, frmA; alcohol dehydrogenase, propanol-preferring: adhT_1, adh_2, adh_3, adhT_3.
  cis-3-Chloroallyl aldehyde => cis-3-Chloroacrylic acid. cis-3-Chloroallyl aldehyde + H2O <=> cis-3-Chloroacrylic acid + 2 H+ (R05238, EC 1.2.1.3). Catalysed by aldehyde dehydrogenase (NAD+): ERS450000_04384, ERS450000_05265.
